Pathway: Carbon metabolism - Komagataeibacter sucrofermentans
KEGG pathway ksu01200
Organism: Komagataeibacter sucrofermentans (Prokaryotes > Bacteria > Alphaproteobacteria > Komagataeibacter)
Projected from a reference pathway through KEGG orthologs, so not all of it need apply to this organism.
Class: Pathway map

## Pentose phosphate pathway (Pentose phosphate cycle) (module M00004, complete in this genome)
(1) beta-D-Glucose 6-phosphate => D-Glucono-1,5-lactone 6-phosphate. beta-D-Glucose 6-phosphate + NADP+ <=> D-Glucono-1,5-lactone 6-phosphate + NADPH + H+ (R02736, EC 1.1.1.363, 1.1.1.49). Catalysed by glucose-6-phosphate 1-dehydrogenase: zwf (ACM0P6_04680), zwf (ACM0P6_10320), zwf (ACM0P6_10905). Alternatively: beta-D-Glucose 6-phosphate + NAD+ <=> D-Glucono-1,5-lactone 6-phosphate + NADH + H+ (R10907, EC 1.1.1.363). Catalysed by glucose-6-phosphate 1-dehydrogenase: zwf.
(2) D-Glucono-1,5-lactone 6-phosphate => 6-Phospho-D-gluconate. D-Glucono-1,5-lactone 6-phosphate + H2O <=> 6-Phospho-D-gluconate (R02035, EC 3.1.1.31). Catalysed by 6-phosphogluconolactonase: pgl (ACM0P6_10920); 6-phosphogluconolactonase: ACM0P6_03560.
(3) 6-Phospho-D-gluconate => D-Ribulose 5-phosphate. 6-Phospho-D-gluconate + NADP+ <=> D-Ribulose 5-phosphate + CO2 + NADPH + H+ (R01528, EC 1.1.1.44). Catalysed by 6-phosphogluconate dehydrogenase: gnd (ACM0P6_10900). Alternatively: 6-Phospho-D-gluconate + NAD+ <=> D-Ribulose 5-phosphate + CO2 + NADH + H+ (R10221, EC 1.1.1.343). Catalysed by 6-phosphogluconate dehydrogenase: gnd.
(4) D-Ribulose 5-phosphate <=> D-Xylulose 5-phosphate (R01529, EC 5.1.3.1). Catalysed by ribulose-phosphate 3-epimerase: rpe (ACM0P6_11695).
(5) From the product of step 3: D-Ribulose 5-phosphate <=> D-Ribose 5-phosphate. D-Ribose 5-phosphate <=> D-Ribulose 5-phosphate (R01056, EC 5.3.1.6). Catalysed by ribose 5-phosphate isomerase A: rpiA (ACM0P6_10925).
(6) D-Ribose 5-phosphate + D-Xylulose 5-phosphate <=> Sedoheptulose 7-phosphate + D-Glyceraldehyde 3-phosphate. Sedoheptulose 7-phosphate + D-Glyceraldehyde 3-phosphate <=> D-Ribose 5-phosphate + D-Xylulose 5-phosphate (R01641, EC 2.2.1.1). Catalysed by transketolase: tkt (ACM0P6_10890), ACM0P6_12115.
(7) Sedoheptulose 7-phosphate + D-Glyceraldehyde 3-phosphate <=> D-Erythrose 4-phosphate + D-Fructose 6-phosphate (R08575, EC 2.2.1.2). Catalysed by transaldolase / glucose-6-phosphate isomerase: ACM0P6_10895.
(8) D-Erythrose 4-phosphate + D-Xylulose 5-phosphate <=> D-Fructose 6-phosphate + D-Glyceraldehyde 3-phosphate. D-Fructose 6-phosphate + D-Glyceraldehyde 3-phosphate <=> D-Erythrose 4-phosphate + D-Xylulose 5-phosphate (R01067, EC 2.2.1.1). Catalysed by transketolase: tkt, ACM0P6_12115.
(9) D-Fructose 6-phosphate <=> alpha-D-Glucose 6-phosphate. alpha-D-Glucose 6-phosphate <=> D-Fructose 6-phosphate (R13199, EC 5.3.1.9). Catalysed by transaldolase / glucose-6-phosphate isomerase: ACM0P6_10895.
(10) alpha-D-Glucose 6-phosphate <=> beta-D-Glucose 6-phosphate (R02739, EC 5.3.1.9). Catalysed by transaldolase / glucose-6-phosphate isomerase: ACM0P6_10895.

## Citrate cycle (TCA cycle, Krebs cycle) (module M00009, complete in this genome)
(1) Acetyl-CoA + Oxaloacetate <=> Citrate. Citrate + CoA <=> Acetyl-CoA + H2O + Oxaloacetate (R00351, EC 2.3.3.1). Catalysed by citrate synthase: gltA (ACM0P6_03910).
(2) Citrate => Isocitrate. Citrate <=> cis-Aconitate + H2O (R01325, EC 4.2.1.3). Catalysed by aconitate hydratase A / 2-methylisocitrate dehydratase: acnA (ACM0P6_10105). Then: Isocitrate <=> cis-Aconitate + H2O (R01900, EC 4.2.1.3). Catalysed by aconitate hydratase A / 2-methylisocitrate dehydratase: acnA. Alternatively: Citrate <=> Isocitrate (R01324, EC 4.2.1.3). Catalysed by aconitate hydratase A / 2-methylisocitrate dehydratase: acnA.
(3) Isocitrate => 2-Oxoglutarate. Isocitrate + NADP+ <=> Oxalosuccinate + NADPH + H+ (R01899, EC 1.1.1.42). Catalysed by isocitrate dehydrogenase: ACM0P6_08520. Then: Oxalosuccinate <=> 2-Oxoglutarate + CO2 (R00268, EC 1.1.1.42). Catalysed by isocitrate dehydrogenase: ACM0P6_08520. Alternatively: Isocitrate + NADP+ <=> 2-Oxoglutarate + CO2 + NADPH + H+ (R00267, EC 1.1.1.42). Catalysed by isocitrate dehydrogenase: ACM0P6_08520. Alternatively: Isocitrate + NAD+ <=> 2-Oxoglutarate + CO2 + NADH + H+ (R00709, EC 1.1.1.41). Catalysed by isocitrate dehydrogenase (NAD+): ACM0P6_13325.
(4) 2-Oxoglutarate + Enzyme N6-(lipoyl)lysine => [Dihydrolipoyllysine-residue succinyltransferase] S-succinyldihydrolipoyllysine. 2-Oxoglutarate + Thiamin diphosphate <=> 3-Carboxy-1-hydroxypropyl-ThPP + CO2 (R00621, EC 1.2.4.2). Catalysed by 2-oxoglutarate dehydrogenase E1 component: ACM0P6_10350. Then: 3-Carboxy-1-hydroxypropyl-ThPP + Enzyme N6-(lipoyl)lysine <=> [Dihydrolipoyllysine-residue succinyltransferase] S-succinyldihydrolipoyllysine + Thiamin diphosphate (R03316, EC 1.2.4.2). Catalysed by 2-oxoglutarate dehydrogenase E1 component: ACM0P6_10350. Alternatively: 2-Oxoglutarate + Enzyme N6-(lipoyl)lysine <=> [Dihydrolipoyllysine-residue succinyltransferase] S-succinyldihydrolipoyllysine + CO2 (R01700, EC 1.2.4.2). Catalysed by 2-oxoglutarate dehydrogenase E1 component: ACM0P6_10350.
(5) [Dihydrolipoyllysine-residue succinyltransferase] S-succinyldihydrolipoyllysine => Succinyl-CoA + Enzyme N6-(dihydrolipoyl)lysine. Succinyl-CoA + Enzyme N6-(dihydrolipoyl)lysine <=> CoA + [Dihydrolipoyllysine-residue succinyltransferase] S-succinyldihydrolipoyllysine (R02570, EC 2.3.1.61). Catalysed by 2-oxoglutarate dehydrogenase E2 component (dihydrolipoamide succinyltransferase): odhB (ACM0P6_10355).
(6) Enzyme N6-(dihydrolipoyl)lysine => Enzyme N6-(lipoyl)lysine. Enzyme N6-(dihydrolipoyl)lysine + NAD+ <=> Enzyme N6-(lipoyl)lysine + NADH + H+ (R07618, EC 1.8.1.4). Catalysed by dihydrolipoyl dehydrogenase: lpdA (ACM0P6_04430), lpdA (ACM0P6_10360).
(7) Succinyl-CoA <=> Succinate. ATP + Succinate + CoA <=> ADP + Orthophosphate + Succinyl-CoA (R00405, EC 6.2.1.5). Catalysed by succinyl-CoA synthetase alpha subunit: sucD (ACM0P6_00160); succinyl-CoA synthetase beta subunit: sucC (ACM0P6_00165). Alternatively: Succinyl-CoA + Acetate <=> Acetyl-CoA + Succinate (R10343, EC 2.8.3.18). Catalysed by succinyl-CoA:acetate CoA-transferase: ACM0P6_03890.
(8) Succinate <=> Fumarate. Quinone + Succinate <=> Hydroquinone + Fumarate (R02164, EC 1.3.5.1). Catalysed by succinate dehydrogenase flavoprotein subunit: sdhA (ACM0P6_10300); succinate dehydrogenase iron-sulfur subunit: ACM0P6_10295; succinate dehydrogenase cytochrome b subunit: sdhC (ACM0P6_10310); succinate dehydrogenase membrane anchor subunit: sdhD (ACM0P6_10305).
(9) Fumarate <=> (S)-Malate. (S)-Malate <=> Fumarate + H2O (R01082, EC 4.2.1.2). Catalysed by fumarate hydratase, class I: ACM0P6_10765; fumarate hydratase, class II: fumC (ACM0P6_08845).
(10) (S)-Malate => Oxaloacetate. (S)-Malate + Quinone <=> Oxaloacetate + Hydroquinone (R00361, EC 1.1.5.4). Catalysed by malate dehydrogenase (quinone): ACM0P6_12645.

## Glycolysis, core module involving three-carbon compounds (module M00002, complete in this genome)
(1) Glycerone phosphate <=> D-Glyceraldehyde 3-phosphate. D-Glyceraldehyde 3-phosphate <=> Glycerone phosphate (R01015, EC 5.3.1.1). Catalysed by triosephosphate isomerase (TIM): tpiA (ACM0P6_04485).
(2) D-Glyceraldehyde 3-phosphate <=> 3-Phospho-D-glyceroyl phosphate. D-Glyceraldehyde 3-phosphate + Orthophosphate + NAD+ <=> 3-Phospho-D-glyceroyl phosphate + NADH + H+ (R01061, EC 1.2.1.12). Catalysed by glyceraldehyde 3-phosphate dehydrogenase (phosphorylating): gap (ACM0P6_12110).
(3) 3-Phospho-D-glyceroyl phosphate <=> 3-Phospho-D-glycerate. ATP + 3-Phospho-D-glycerate <=> ADP + 3-Phospho-D-glyceroyl phosphate (R01512, EC 2.7.2.3). Catalysed by phosphoglycerate kinase: ACM0P6_12105.
(4) 3-Phospho-D-glycerate <=> 2-Phospho-D-glycerate. 2-Phospho-D-glycerate <=> 3-Phospho-D-glycerate (R01518, EC 5.4.2.12). Catalysed by 2,3-bisphosphoglycerate-independent phosphoglycerate mutase: gpmI (ACM0P6_05910).
(5) 2-Phospho-D-glycerate <=> Phosphoenolpyruvate. 2-Phospho-D-glycerate <=> Phosphoenolpyruvate + H2O (R00658, EC 4.2.1.11). Catalysed by enolase 1/2/3: eno (ACM0P6_03460).
(6) Phosphoenolpyruvate => Pyruvate. ATP + Pyruvate <=> ADP + Phosphoenolpyruvate (R00200, EC 2.7.1.40). Catalysed by pyruvate kinase: pyk (ACM0P6_09305).

## Entner-Doudoroff pathway, glucose-6P => glyceraldehyde-3P + pyruvate (module M00008, complete in this genome)
(1) beta-D-Glucose 6-phosphate => D-Glucono-1,5-lactone 6-phosphate. Reaction R02736 (zwf), as in step 1 of module M00004.
(2) D-Glucono-1,5-lactone 6-phosphate => 6-Phospho-D-gluconate. Reaction R02035 (pgl, ACM0P6_03560), as in step 2 of module M00004.
(3) 6-Phospho-D-gluconate => 2-Dehydro-3-deoxy-6-phospho-D-gluconate. 6-Phospho-D-gluconate <=> 2-Dehydro-3-deoxy-6-phospho-D-gluconate + H2O (R02036, EC 4.2.1.12). Catalysed by phosphogluconate dehydratase: edd (ACM0P6_11965).
(4) 2-Dehydro-3-deoxy-6-phospho-D-gluconate <=> D-Glyceraldehyde 3-phosphate + Pyruvate (R05605, EC 4.1.2.14). Catalysed by 2-dehydro-3-deoxyphosphogluconate aldolase / (4S)-4-hydroxy-2-oxoglutarate aldolase: eda (ACM0P6_11960).

## Glycine cleavage system (module M00621, complete in this genome)
(1) Glycine + Lipoylprotein <=> [Protein]-S8-aminomethyldihydrolipoyllysine + CO2 (R03425, EC 1.4.4.2). Catalysed by glycine cleavage system P protein (glycine dehydrogenase): gcvP (ACM0P6_12030).
(2) [Protein]-S8-aminomethyldihydrolipoyllysine + Tetrahydrofolate <=> Dihydrolipoylprotein + 5,10-Methylenetetrahydrofolate + Ammonia (R04125, EC 2.1.2.10). Catalysed by glycine cleavage system T protein (aminomethyltransferase): gcvT (ACM0P6_12020).
(3) Dihydrolipoylprotein => Lipoylprotein. Dihydrolipoylprotein + NAD+ <=> Lipoylprotein + NADH + H+ (R03815, EC 1.8.1.4). Catalysed by dihydrolipoyl dehydrogenase: lpdA.
(4) From the substrate of step 2: Glycine + Tetrahydrofolate => Ammonia + 5,10-Methylenetetrahydrofolate. Glycine + Tetrahydrofolate + NAD+ <=> 5,10-Methylenetetrahydrofolate + Ammonia + CO2 + NADH + H+ (R01221, EC 1.4.1.27). Catalysed by glycine cleavage system P protein (glycine dehydrogenase): gcvP; dihydrolipoyl dehydrogenase: lpdA; glycine cleavage system T protein (aminomethyltransferase): gcvT; glycine cleavage system H protein: gcvH (ACM0P6_12025).

## Serine biosynthesis, glycerate-3P => serine (module M00020, complete in this genome)
(1) 3-Phospho-D-glycerate => 3-Phosphonooxypyruvate. 3-Phospho-D-glycerate + NAD+ <=> 3-Phosphonooxypyruvate + NADH + H+ (R01513, EC 1.1.1.95). Catalysed by D-3-phosphoglycerate dehydrogenase / 2-oxoglutarate reductase: serA (ACM0P6_03175).
(2) 3-Phosphonooxypyruvate => O-Phospho-L-serine. O-Phospho-L-serine + 2-Oxoglutarate <=> 3-Phosphonooxypyruvate + L-Glutamate (R04173, EC 2.6.1.52). Catalysed by phosphoserine aminotransferase: ACM0P6_12295.
(3) O-Phospho-L-serine => L-Serine. O-Phospho-L-serine + H2O <=> L-Serine + Orthophosphate (R00582, EC 3.1.3.3). Catalysed by phosphoserine phosphatase: serB (ACM0P6_09145).

## Phosphate acetyltransferase-acetate kinase pathway, acetyl-CoA => acetate (module M00579, complete in this genome)
(1) Acetyl-CoA <=> Acetyl phosphate. Acetyl-CoA + Orthophosphate <=> CoA + Acetyl phosphate (R00230, EC 2.3.1.8). Catalysed by phosphate acetyltransferase: ACM0P6_12640.
(2) Acetyl phosphate <=> Acetate. ATP + Acetate <=> ADP + Acetyl phosphate (R00315, EC 2.7.2.1). Catalysed by acetate kinase: ACM0P6_09260.

## Reductive pentose phosphate cycle (Calvin cycle) (module M00165, partly present)
(1) CO2 + D-Ribulose 1,5-bisphosphate => 3-Phospho-D-glycerate. Reaction R00024. No gene is listed for this step.
(2) 3-Phospho-D-glycerate <=> 3-Phospho-D-glyceroyl phosphate. Reaction R01512 (ACM0P6_12105), as in step 3 of module M00002.
(3) 3-Phospho-D-glyceroyl phosphate <=> D-Glyceraldehyde 3-phosphate. Reaction R01061 (gap), as in step 2 of module M00002.
(4) D-Glyceraldehyde 3-phosphate <=> Glycerone phosphate. Reaction R01015 (tpiA), as in step 1 of module M00002.
(5) D-Glyceraldehyde 3-phosphate + Glycerone phosphate <=> D-Fructose 1,6-bisphosphate. D-Fructose 1,6-bisphosphate <=> Glycerone phosphate + D-Glyceraldehyde 3-phosphate (R01068, EC 4.1.2.13). Catalysed by fructose-bisphosphate aldolase, class I: ACM0P6_15480; fructose-bisphosphate aldolase, class II: fbaA (ACM0P6_01205); fructose-bisphosphate aldolase, class I: ACM0P6_11015.
(6) D-Fructose 1,6-bisphosphate => D-Fructose 6-phosphate. D-Fructose 1,6-bisphosphate + H2O <=> D-Fructose 6-phosphate + Orthophosphate (R00762, EC 3.1.3.11). Catalysed by fructose-1,6-bisphosphatase II: glpX (ACM0P6_01200).
(7) D-Fructose 6-phosphate + D-Glyceraldehyde 3-phosphate <=> D-Erythrose 4-phosphate + D-Xylulose 5-phosphate. Reaction R01067 (tkt, ACM0P6_12115), as in step 8 of module M00004.
(8) D-Erythrose 4-phosphate + Glycerone phosphate => Sedoheptulose 1,7-bisphosphate. Sedoheptulose 1,7-bisphosphate <=> Glycerone phosphate + D-Erythrose 4-phosphate (R01829, EC 4.1.2.13). Catalysed by fructose-bisphosphate aldolase, class I: ACM0P6_15480; fructose-bisphosphate aldolase, class II: fbaA; fructose-bisphosphate aldolase, class I: ACM0P6_11015.
(9) From the product of step 7: D-Erythrose 4-phosphate + D-Fructose 6-phosphate <=> Sedoheptulose 7-phosphate + D-Glyceraldehyde 3-phosphate. Reaction R08575 (ACM0P6_10895), as in step 7 of module M00004.
(10) From the product of step 8: Sedoheptulose 1,7-bisphosphate => Sedoheptulose 7-phosphate. Reaction R01845. No gene is listed for this step.
(11) Sedoheptulose 7-phosphate + D-Glyceraldehyde 3-phosphate <=> D-Ribose 5-phosphate + D-Xylulose 5-phosphate. Reaction R01641 (tkt, ACM0P6_12115), as in step 6 of module M00004.
(12) D-Ribose 5-phosphate <=> D-Ribulose 5-phosphate. Reaction R01056 (rpiA), as in step 5 of module M00004.
(13) From the product of step 11: D-Xylulose 5-phosphate <=> D-Ribulose 5-phosphate. Reaction R01529 (rpe), as in step 4 of module M00004.
(14) D-Ribulose 5-phosphate => D-Ribulose 1,5-bisphosphate. Reaction R01523. No gene is listed for this step.

## Further reactions
* Acetyl-CoA => Malonyl-CoA. ATP + Acetyl-CoA + HCO3- <=> ADP + Orthophosphate + Malonyl-CoA (R00742, EC 6.4.1.2). Catalysed by acetyl-CoA carboxylase, biotin carboxylase subunit: accC (ACM0P6_00695), accC (ACM0P6_10060); acetyl-CoA carboxylase carboxyl transferase subunit alpha: ACM0P6_12585; acetyl-CoA carboxylase carboxyl transferase subunit beta: accD (ACM0P6_09780); acetyl-CoA carboxylase biotin carboxyl carrier protein: ACM0P6_00690, ACM0P6_10065.
* Pyruvate => Phosphoenolpyruvate. ATP + Pyruvate + Orthophosphate <=> AMP + Phosphoenolpyruvate + Diphosphate (R00206, EC 2.7.9.1). Catalysed by pyruvate, orthophosphate dikinase: ppdK (ACM0P6_06635).
* alpha-D-Glucose => alpha-D-Glucose 6-phosphate. ATP + alpha-D-Glucose <=> ADP + alpha-D-Glucose 6-phosphate (R01786, EC 2.7.1.2). Catalysed by glucokinase: glk (ACM0P6_13515).
* Hydrogen peroxide => Oxygen. 2 Hydrogen peroxide <=> Oxygen + 2 H2O (R00009, EC 1.11.1.6). Catalysed by catalase: ACM0P6_01320, ACM0P6_15895.
* Glycine => L-Serine. 5,10-Methylenetetrahydrofolate + Glycine + H2O <=> Tetrahydrofolate + L-Serine (R00945, EC 2.1.2.1). Catalysed by glycine hydroxymethyltransferase: glyA (ACM0P6_03385).
* D-Glycerate => 2-Phospho-D-glycerate. D-Glycerate + ATP <=> 2-Phospho-D-glycerate + ADP (R08572, EC 2.7.1.165). Catalysed by glycerate 2-kinase: ACM0P6_12150.
* (S)-Malate <=> Pyruvate. (S)-Malate + NAD+ <=> Pyruvate + CO2 + NADH + H+ (R00214, EC 1.1.1.38). Catalysed by malate dehydrogenase (oxaloacetate-decarboxylating): ACM0P6_01150.
* 10-Formyltetrahydrofolate => 5,10-Methenyltetrahydrofolate. 5,10-Methenyltetrahydrofolate + H2O <=> 10-Formyltetrahydrofolate + H+ (R01655, EC 3.5.4.9). Catalysed by methylenetetrahydrofolate dehydrogenase (NADP+) / methenyltetrahydrofolate cyclohydrolase: folD (ACM0P6_09925).
* 5,10-Methenyltetrahydrofolate => 5,10-Methylenetetrahydrofolate. 5,10-Methylenetetrahydrofolate + NADP+ <=> 5,10-Methenyltetrahydrofolate + NADPH (R01220, EC 1.5.1.5). Catalysed by methylenetetrahydrofolate dehydrogenase (NADP+) / methenyltetrahydrofolate cyclohydrolase: folD.
* L-Serine => O-Acetyl-L-serine. L-Serine + Acetyl-CoA <=> O-Acetyl-L-serine + CoA (R00586, EC 2.3.1.30). Catalysed by serine O-acetyltransferase: cysE (ACM0P6_11845).
* D-Ribose 5-phosphate <=> 5-Phospho-alpha-D-ribose 1-diphosphate. ATP + D-Ribose 5-phosphate <=> AMP + 5-Phospho-alpha-D-ribose 1-diphosphate (R01049, EC 2.7.6.1). Catalysed by ribose-phosphate pyrophosphokinase: ACM0P6_11385.
* (Z)-But-2-ene-1,2,3-tricarboxylate <=> (2S,3R)-3-Hydroxybutane-1,2,3-tricarboxylate. (2S,3R)-3-Hydroxybutane-1,2,3-tricarboxylate <=> (Z)-But-2-ene-1,2,3-tricarboxylate + H2O (R04425, EC 4.2.1.99). Catalysed by aconitate hydratase A / 2-methylisocitrate dehydratase: acnA.
* Pyruvate => Acetyl-CoA. Pyruvate + CoA + NAD+ <=> Acetyl-CoA + CO2 + NADH + H+ (R00209, EC 1.2.1.104). Catalysed by pyruvate dehydrogenase E1 component subunit alpha: pdhA (ACM0P6_04445); pyruvate dehydrogenase E1 component subunit beta: ACM0P6_04440; dihydrolipoyl dehydrogenase: lpdA; pyruvate dehydrogenase E2 component (dihydrolipoyllysine-residue acetyltransferase): ACM0P6_04435, ACM0P6_13765.
* 2-Oxoglutarate => Succinyl-CoA. 2-Oxoglutarate + CoA + NAD+ <=> Succinyl-CoA + CO2 + NADH + H+ (R08549, EC 1.2.1.105). Catalysed by 2-oxoglutarate dehydrogenase E1 component: ACM0P6_10350; dihydrolipoyl dehydrogenase: lpdA; 2-oxoglutarate dehydrogenase E2 component (dihydrolipoamide succinyltransferase): odhB.
* alpha-D-Glucose 6-phosphate <=> beta-D-Fructose 6-phosphate (R02740, EC 5.3.1.9). Catalysed by transaldolase / glucose-6-phosphate isomerase: ACM0P6_10895.
* L-Serine => Ammonia + Pyruvate. L-Serine <=> Pyruvate + Ammonia (R00220, EC 4.3.1.19). Catalysed by threonine dehydratase: ACM0P6_05890.
* D-Gluconic acid => 6-Phospho-D-gluconate. ATP + D-Gluconic acid <=> ADP + 6-Phospho-D-gluconate (R01737, EC 2.7.1.12). Catalysed by gluconokinase: ACM0P6_05575, ACM0P6_10930, ACM0P6_15535.
* Formaldehyde => Formate. S-Formylglutathione + H2O <=> Formate + Glutathione (R00527, EC 3.1.2.12). Catalysed by S-formylglutathione hydrolase: fghA (ACM0P6_03825), fghA (ACM0P6_16140).
* Formaldehyde => Formate. S-(Hydroxymethyl)glutathione + NAD+ <=> S-Formylglutathione + NADH + H+ (R06983, EC 1.1.1.284). Catalysed by S-(hydroxymethyl)glutathione dehydrogenase / alcohol dehydrogenase: ACM0P6_00650, ACM0P6_03830, ACM0P6_16130.
* D-Glucono-1,5-lactone => D-Gluconic acid. D-Glucono-1,5-lactone + H2O <=> D-Gluconic acid (R01519, EC 3.1.1.17). Catalysed by gluconolactonase: ACM0P6_08840, ACM0P6_15625.

## Modules complete in this genome
* Serine biosynthesis, glycerate-3P => serine (M00020)
* Cysteine biosynthesis, serine => cysteine (M00021)
* Citrate cycle, first carbon oxidation, oxaloacetate => 2-oxoglutarate (M00010)
* Citrate cycle, second carbon oxidation, 2-oxoglutarate => oxaloacetate (M00011)
* Glycolysis, core module involving three-carbon compounds (M00002)
* Pentose phosphate pathway (Pentose phosphate cycle) (M00004)
* PRPP biosynthesis, ribose-5P => PRPP (M00005)
* Pentose phosphate pathway, oxidative phase, glucose-6P => ribulose-5P (M00006)
* Pentose phosphate pathway, non-oxidative phase, fructose-6P => ribose-5P (M00007)
* Entner-Doudoroff pathway, glucose-6P => glyceraldehyde-3P + pyruvate (M00008)
* Citrate cycle (TCA cycle, Krebs cycle) (M00009)
* Glycine cleavage system (M00621)
* Phosphate acetyltransferase-acetate kinase pathway, acetyl-CoA => acetate (M00579)
* Pyruvate oxidation, pyruvate => acetyl-CoA (M00307)
